Pathway: Starch and sucrose metabolism - Janthinobacterium sp. 17J80-10
KEGG pathway jaj00500
Organism: Janthinobacterium sp. 17J80-10 (Prokaryotes > Bacteria > Betaproteobacteria > Janthinobacterium)
The steps and any description are KEGG's general ones. This genome's genes are matched to them by orthology.
Class: Metabolism > Carbohydrate metabolism

Trehalose biosynthesis, D-glucose-1P => trehalose (module M00565, partly present):
(1) D-Glucose 1-phosphate => ADP-glucose. Reaction R00948. No gene is listed for this step.
(2) ADP-glucose => Amylose. Reaction R02421. No gene is listed for this step.
(3) Amylose <=> Starch (R02110, EC 2.4.1.18). Catalysed by 1,4-alpha-glucan branching enzyme: glgB (EKL02_10065).
(4) Starch => Maltodextrin. Starch + n H2O <=> (n+1) Maltodextrin (R11261, EC 3.2.1.68). Catalysed by isoamylase: glgX (EKL02_10045), glgX (EKL02_10070).
(5) Maltodextrin <=> 1-alpha-D-[(1->4)-alpha-D-Glucosyl](n-1)-alpha-D-glucopyranoside (R01824, EC 5.4.99.15). Catalysed by (1->4)-alpha-D-glucan 1-alpha-D-glucosylmutase: treY (EKL02_10085).
(6) 1-alpha-D-[(1->4)-alpha-D-Glucosyl](n-1)-alpha-D-glucopyranoside => alpha,alpha-Trehalose. 1-alpha-D-[(1->4)-alpha-D-Glucosyl](n-1)-alpha-D-glucopyranoside + H2O <=> alpha,alpha-Trehalose + Maltodextrin (R11256, EC 3.2.1.141). Catalysed by maltooligosyltrehalose trehalohydrolase: treZ (EKL02_10075).

Further reactions:
* D-Glucose 1-phosphate => UDP-glucose. UTP + D-Glucose 1-phosphate <=> Diphosphate + UDP-glucose (R00289, EC 2.7.7.9). Catalysed by UTP--glucose-1-phosphate uridylyltransferase: galU (EKL02_09795), galU (EKL02_10830).
* Starch => D-Glucose 1-phosphate. Starch + Orthophosphate <=> Amylose + D-Glucose 1-phosphate (R02111, EC 2.4.1.1). Catalysed by 4-alpha-glucanotransferase: malQ (EKL02_10080).
* D-Glucose 1-phosphate <=> D-Glucose 6-phosphate (R08639, EC 5.4.2.2). Catalysed by phosphomannomutase / phosphoglucomutase: EKL02_04800.
* D-Glucose => D-Glucose 6-phosphate. ATP + D-Glucose <=> ADP + D-Glucose 6-phosphate (R00299, EC 2.7.1.2). Catalysed by glucokinase: EKL02_09415.
* D-Glucose 6-phosphate <=> D-Fructose 6-phosphate (R00771, EC 5.3.1.9). Catalysed by glucose-6-phosphate isomerase: EKL02_14095.
* UDP-glucose + D-Glucose 6-phosphate => alpha,alpha'-Trehalose 6-phosphate. UDP-glucose + alpha-D-Glucose 6-phosphate <=> UDP + alpha,alpha'-Trehalose 6-phosphate (R02737, EC 2.4.1.15). Catalysed by trehalose 6-phosphate synthase/phosphatase: EKL02_09405.
* alpha,alpha'-Trehalose 6-phosphate => alpha,alpha-Trehalose. alpha,alpha'-Trehalose 6-phosphate + H2O <=> alpha,alpha-Trehalose + Orthophosphate (R02778, EC 3.1.3.12). Catalysed by trehalose 6-phosphate phosphatase: otsB (EKL02_09410); trehalose 6-phosphate synthase/phosphatase: EKL02_09405.
* alpha-Maltose 1-phosphate => Amylose. alpha-Maltose 1-phosphate + Amylose(n) <=> Orthophosphate + Amylose(n+2) (R09994, EC 2.4.99.16). Catalysed by starch synthase (maltosyl-transferring): EKL02_10055.
* Starch <=> Dextrin + Maltose (R02112, EC 3.2.1.1). Catalysed by maltose alpha-D-glucosyltransferase / alpha-amylase: treS (EKL02_10060).
* Maltose => D-Glucose. Maltose + H2O <=> 2 D-Glucose (R00028, EC 3.2.1.20). Catalysed by alpha-glucosidase: EKL02_10050.
* Maltose <=> alpha,alpha-Trehalose (R01557, EC 5.4.99.16). Catalysed by maltose alpha-D-glucosyltransferase / alpha-amylase: treS.
* Maltose => D-Glucose + Amylose. Amylose + n D-Glucose <=> n Maltose (R05196, EC 2.4.1.25). Catalysed by 4-alpha-glucanotransferase: malQ.
* Maltodextrin => Maltose. Maltodextrin + H2O <=> Maltose (R11262, EC 3.2.1.1). Catalysed by maltose alpha-D-glucosyltransferase / alpha-amylase: treS.
* Sucrose => D-Glucose + D-Fructose. Sucrose + H2O <=> D-Fructose + D-Glucose (R00801, EC 3.2.1.20). Catalysed by alpha-glucosidase: EKL02_10050.
